A KEGG organism pathway
Organism: Leptospira biflexa serovar Patoc Patoc 1 (Ames) (Prokaryotes > Bacteria > Spirochaetota > Leptospira)
Genes are placed on KEGG's reference pathway by orthology. The organism may not use every step.

## Reaction sequence 1
Step 1: L-Glutamate => N-Acetyl-L-glutamate. Acetyl-CoA + L-Glutamate <=> CoA + N-Acetyl-L-glutamate (R00259, EC 2.3.1.1). Catalysed by glutamate N-acetyltransferase / amino-acid N-acetyltransferase: argJ (LBF_3116); bifunctional N-acetylglutamate synthase/kinase: LBF_1740.
Step 2: N-Acetyl-L-glutamate => N-Acetyl-L-glutamate 5-phosphate. ATP + N-Acetyl-L-glutamate <=> ADP + N-Acetyl-L-glutamate 5-phosphate (R02649, EC 2.7.2.8). Catalysed by acetylglutamate kinase: argB (LBF_4165); bifunctional N-acetylglutamate synthase/kinase: LBF_1740.
Step 3: N-Acetyl-L-glutamate 5-phosphate => N-Acetyl-L-glutamate 5-semialdehyde. N-Acetyl-L-glutamate 5-semialdehyde + Orthophosphate + NADP+ <=> N-Acetyl-L-glutamate 5-phosphate + NADPH + H+ (R03443, EC 1.2.1.38). Catalysed by N-acetyl-gamma-glutamyl-phosphate reductase: argC (LBF_1430).
Step 4: N-Acetyl-L-glutamate 5-semialdehyde => N-Acetylornithine. N-Acetylornithine + 2-Oxoglutarate <=> N-Acetyl-L-glutamate 5-semialdehyde + L-Glutamate (R02283, EC 2.6.1.11). Catalysed by acetylornithine/N-succinyldiaminopimelate aminotransferase: argD (LBF_2250).
Step 5: N-Acetylornithine <=> L-Ornithine. N-Acetylornithine + L-Glutamate <=> L-Ornithine + N-Acetyl-L-glutamate (R02282, EC 2.3.1.35). Catalysed by glutamate N-acetyltransferase / amino-acid N-acetyltransferase: argJ.

## Reaction sequence 2
Step 1: Carbamoyl phosphate + L-Ornithine => L-Citrulline. Carbamoyl phosphate + L-Ornithine <=> Orthophosphate + L-Citrulline (R01398, EC 2.1.3.3). Catalysed by ornithine carbamoyltransferase: argF (LBF_2362).
Step 2: L-Citrulline + L-Aspartate => N-(L-Arginino)succinate. ATP + L-Citrulline + L-Aspartate <=> AMP + Diphosphate + N-(L-Arginino)succinate (R01954, EC 6.3.4.5). Catalysed by argininosuccinate synthase: argG (LBF_0087).
Step 3: N-(L-Arginino)succinate => L-Arginine + Fumarate. N-(L-Arginino)succinate <=> Fumarate + L-Arginine (R01086, EC 4.3.2.1). Catalysed by argininosuccinate lyase: argH (LBF_1555).

## Reaction sequence 3 (genes listed for only part of it)
Step 1: Ammonia => L-Glutamine. ATP + L-Glutamate + Ammonia <=> ADP + Orthophosphate + L-Glutamine (R00253, EC 6.3.1.2). Catalysed by glutamine synthetase: glnA (LBF_1365).
Step 2: L-Glutamine => Carbamoyl phosphate. 2 ATP + L-Glutamine + HCO3- + H2O <=> 2 ADP + Orthophosphate + L-Glutamate + Carbamoyl phosphate (R00575, EC 6.3.5.5). Catalysed by carbamoyl-phosphate synthase large subunit: carB (LBF_1227); carbamoyl-phosphate synthase small subunit: carA (LBF_0786).
Step 3: Carbamoyl phosphate => L-Citrulline. Reaction R01398 (argF), as in step 1 of reaction sequence 2.
Step 4: L-Citrulline => N-(L-Arginino)succinate. Reaction R01954 (argG), as in step 2 of reaction sequence 2.
Step 5: N-(L-Arginino)succinate => L-Arginine. Reaction R01086 (argH), as in step 3 of reaction sequence 2.
Step 6: L-Arginine => CO2 + Ammonia. Reaction R13308. No gene is listed for this step.

## Further reactions
L-Glutamine => Ammonia. L-Glutamine + H2O <=> L-Glutamate + Ammonia (R00256, EC 3.5.1.2, 6.3.5.5). Catalysed by carbamoyl-phosphate synthase large subunit: carB; carbamoyl-phosphate synthase small subunit: carA; phosphoribosylformylglycinamidine synthase subunit PurQ / glutaminase: LBF_1868.
2-Oxoglutarate => L-Glutamate. L-Aspartate + 2-Oxoglutarate <=> Oxaloacetate + L-Glutamate (R00355, EC 2.6.1.1). Catalysed by aspartate aminotransferase: LBF_2463.

## Compounds on the reference map, across all species
CO2; Ammonia; L-Glutamate; 2-Oxoglutarate; L-Aspartate; L-Arginine; L-Glutamine; L-Ornithine; Urea; Fumarate; Carbamoyl phosphate; HCO3-; L-Citrulline; N-Acetylornithine; N-Acetyl-L-glutamate; Urea-1-carboxylate; N-Acetyl-L-glutamate 5-semialdehyde; N-(L-Arginino)succinate; N-Acetyl-L-glutamate 5-phosphate; N-Acetyl-L-citrulline; LysW-L-glutamate; LysW-L-glutamyl 5-phosphate; LysW-L-glutamate 5-semialdehyde; LysW-L-ornithine

The pathway described above: Arginine biosynthesis - Leptospira biflexa serovar Patoc Patoc 1 (Ames)
KEGG pathway lbf00220
Class: Metabolism > Amino acid metabolism

## Modules complete in this genome
Ornithine biosynthesis, glutamate => ornithine (M00028)
Arginine biosynthesis, ornithine => arginine (M00844)

## Related pathways
Citrate cycle (TCA cycle); Pyrimidine metabolism; Alanine, aspartate and glutamate metabolism; Arginine and proline metabolism; D-Amino acid metabolism; Nitrogen metabolism
